Cardiolipin Biosynthesis CL(14:0/20:0/20:0/22:0) (SMP0096926, PW097949)

Organism: Drosophila melanogaster
Category: Metabolic

Summary
Cardiolipin (CL) is an important component of the inner mitochondrial membrane where it constitutes about 20% of the total lipid composition. It is essential for the optimal function of numerous enzymes that are involved in mitochondrial energy metabolism (Wikipedia). Cardiolipin biosynthesis occurs mainly in the mitochondria, but there also exists an alternative synthesis route for CDP-diacylglycerol that takes place in the endoplasmic reticulum. This second route may supplement this pathway. All membrane-localized enzymes are coloured dark green in the image. First, dihydroxyacetone phosphate (or glycerone phosphate) from glycolysis is used by the cytosolic enzyme glycerol-3-phosphate dehydrogenase [NAD(+)] to synthesize sn-glycerol 3-phosphate. Second, the mitochondrial outer membrane enzyme glycerol-3-phosphate acyltransferase esterifies an acyl-group to the sn-1 position of sn-glycerol 3-phosphate to form 1-acyl-sn-glycerol 3-phosphate (lysophosphatidic acid or LPA). Third, the enzyme 1-acyl-sn-glycerol-3-phosphate acyltransferase converts LPA into phosphatidic acid (PA or 1,2-diacyl-sn-glycerol 3-phosphate) by esterifying an acyl-group to the sn-2 position of the glycerol backbone. PA is then transferred to the inner mitochondrial membrane to continue cardiolipin synthesis. Fourth, magnesium-dependent phosphatidate cytidylyltransferase catalyzes the conversion of PA into CDP-diacylglycerol. Fifth, CDP-diacylglycerol--glycerol-3-phosphate 3-phosphatidyltransferase synthesizes phosphatidylglycerophosphate (PGP). Sixth, phosphatidylglycerophosphatase and protein-tyrosine phosphatase dephosphorylates PGP to form phosphatidylglycerol (PG). Last, cardiolipin synthase catalyzes the synthesis of cardiolipin by transferring a phosphatidyl group from a second CDP-diacylglycerol to PG. It requires a divalent metal cation cofactor.

Reactions and transport
1. NADH + Dihydroxyacetone phosphate + Hydrogen Ion => NAD + Glycerol 3-phosphate; catalysed by Glycerol-3-phosphate dehydrogenase [NAD(+)], cytoplasmic (Gpdh)
2. Tetradecanoyl-CoA + Glycerol 3-phosphate => Coenzyme A + LPA(14:0/0:0); catalysed by BcDNA.GH07066 (mino)
3. Eicosanoyl-CoA + LPA(14:0/0:0) => PA(14:0/20:0) + Coenzyme A; catalysed by 1-acyl-sn-glycerol-3-phosphate acyltransferase (Agpat1)
4. Transport: PA(14:0/20:0) [Mitochondrial Outer Membrane] => PA(14:0/20:0) [Mitochondrial Inner Membrane]
5. PA(14:0/20:0) + Cytidine triphosphate => CDP-DG(14:0/20:0) + Pyrophosphate; catalysed by Phosphatidate cytidylyltransferase (CdsA-RA); EC 2.7.7.41
6. CDP-DG(14:0/20:0) + Glycerol 3-phosphate => Cytidine monophosphate + PGP(14:0/20:0); catalysed by CDP-diacylglycerol--glycerol-3-phosphate 3-phosphatidyltransferase (PL D); EC 2.7.8.5
7. Water + PGP(14:0/20:0) => PG(14:0/20:0) + Phosphate; catalysed by Phosphatidylglycerophosphatase and protein-tyrosine phosphatase 1 (PTPMT1)
8. CDP-DG(20:0/22:0) + PG(14:0/20:0) => CL(14:0/20:0/20:0/22:0) + Cytidine monophosphate; catalysed by Probable cardiolipin synthase (CMP-forming) (CLS)

Linked pathways
Glycolysis via Dihydroxyacetone phosphate

Proteins
Phosphatidate cytidylyltransferase (CdsA-RA, B6IDT4); BcDNA.GH07066 (mino, Q9Y137); 1-acyl-sn-glycerol-3-phosphate acyltransferase (Agpat1, Q9VYJ4); Glycerol-3-phosphate dehydrogenase [NAD(+)], cytoplasmic (Gpdh, Q9VML0); CDP-diacylglycerol--glycerol-3-phosphate 3-phosphatidyltransferase (PL D, Q9VE36); Phosphatidylglycerophosphatase and protein-tyrosine phosphatase 1 (PTPMT1, Q9VCI6); Probable cardiolipin synthase (CMP-forming) (CLS, Q9VBN4)

Metabolites
CDP-DG(14:0/20:0); CDP-DG(20:0/22:0); CL(14:0/20:0/20:0/22:0); Coenzyme A; Cytidine monophosphate; Cytidine triphosphate; Dihydroxyacetone phosphate; Eicosanoyl-CoA; Glycerol 3-phosphate; Hydrogen Ion; LPA(14:0/0:0); NAD; NADH; PA(14:0/20:0); PG(14:0/20:0); PGP(14:0/20:0); Phosphate; Pyrophosphate; Tetradecanoyl-CoA; Water